Cardiolipin Biosynthesis CL(15:0/a-15:0/18:0/a-25:0) (SMP0662884)

Organism: Rattus norvegicus
Category: Metabolite Pathway / Metabolic
Propagated by homology from SMP0222370

Summary
Cardiolipin (CL) is an important component of the inner mitochondrial membrane where it constitutes about 20% of the total lipid composition. It is essential for the optimal function of numerous enzymes that are involved in mitochondrial energy metabolism (Wikipedia). Cardiolipin biosynthesis occurs mainly in the mitochondria, but there also exists an alternative synthesis route for CDP-diacylglycerol that takes place in the endoplasmic reticulum. This second route may supplement this pathway. All membrane-localized enzymes are coloured dark green in the image. First, dihydroxyacetone phosphate (or glycerone phosphate) from glycolysis is used by the cytosolic enzyme glycerol-3-phosphate dehydrogenase [NAD(+)] to synthesize sn-glycerol 3-phosphate. Second, the mitochondrial outer membrane enzyme glycerol-3-phosphate acyltransferase esterifies an acyl-group to the sn-1 position of sn-glycerol 3-phosphate to form 1-acyl-sn-glycerol 3-phosphate (lysophosphatidic acid or LPA). Third, the enzyme 1-acyl-sn-glycerol-3-phosphate acyltransferase converts LPA into phosphatidic acid (PA or 1,2-diacyl-sn-glycerol 3-phosphate) by esterifying an acyl-group to the sn-2 position of the glycerol backbone. PA is then transferred to the inner mitochondrial membrane to continue cardiolipin synthesis. Fourth, magnesium-dependent phosphatidate cytidylyltransferase catalyzes the conversion of PA into CDP-diacylglycerol. Fifth, CDP-diacylglycerol--glycerol-3-phosphate 3-phosphatidyltransferase synthesizes phosphatidylglycerophosphate (PGP). Sixth, phosphatidylglycerophosphatase and protein-tyrosine phosphatase dephosphorylates PGP to form phosphatidylglycerol (PG). Last, cardiolipin synthase catalyzes the synthesis of cardiolipin by transferring a phosphatidyl group from a second CDP-diacylglycerol to PG. It requires a divalent metal cation cofactor.

References
PMID 15057822, PMID 22673903, PMID 15489334, PMID 15632090